One subsystem of The Consensus Genome-Scale Metabolic Model of Yeast (hongzhonglu/digital_cell_course), a genome-scale metabolic model of Saccharomyces cerevisiae S288C: 285 reactions and 15 genes (part 3 of 3).

- monolysocardiolipin (2-18:1, 3-16:1, 4-18:1) + phosphatidylcholine (1-16:1, 2-16:1) <-> cardiolipin (1-16:1, 2-18:1, 3-16:1, 4-18:1) + 1-acylglycerophosphocholine (16:1) in the mitochondrial membrane. MLCL (2-18:1, 3-16:1, 4-18:1):PC (1-16:1, 2-16:1) acyltransferase, mitochondrial membrane (EC 2.3.1.23), encoded by TAZ1. PMID 22345606.
- monolysocardiolipin (2-18:1, 3-16:1, 4-18:1) + phosphatidylcholine (1-18:1, 2-16:1) <-> cardiolipin (1-16:1, 2-18:1, 3-16:1, 4-18:1) + 1-acylglycerophosphocholine (18:1) in the mitochondrial membrane. MLCL (2-18:1, 3-16:1, 4-18:1):PC (1-18:1, 2-16:1) acyltransferase, mitochondrial membrane (EC 2.3.1.23), encoded by TAZ1. PMID 22345606.
- monolysocardiolipin (1-16:1, 2-18:1, 4-18:1) + phosphatidylcholine (1-16:0, 2-16:1) <-> cardiolipin (1-16:1, 2-18:1, 3-16:1, 4-18:1) + 1-acylglycerophosphocholine (16:0) in the mitochondrial membrane. MLCL (1-16:1, 2-18:1, 4-18:1):PC (1-16:0, 2-16:1) acyltransferase, mitochondrial membrane (EC 2.3.1.23), encoded by TAZ1. PMID 22345606.
- monolysocardiolipin (1-16:1, 2-18:1, 4-18:1) + phosphatidylcholine (1-16:1, 2-16:1) <-> cardiolipin (1-16:1, 2-18:1, 3-16:1, 4-18:1) + 1-acylglycerophosphocholine (16:1) in the mitochondrial membrane. MLCL (1-16:1, 2-18:1, 4-18:1):PC (1-16:1, 2-16:1) acyltransferase, mitochondrial membrane (EC 2.3.1.23), encoded by TAZ1. PMID 22345606.
- monolysocardiolipin (1-16:1, 2-18:1, 4-18:1) + phosphatidylcholine (1-18:0, 2-16:1) <-> cardiolipin (1-16:1, 2-18:1, 3-16:1, 4-18:1) + 1-acylglycerophosphocholine (18:0) in the mitochondrial membrane. MLCL (1-16:1, 2-18:1, 4-18:1):PC (1-18:0, 2-16:1) acyltransferase, mitochondrial membrane (EC 2.3.1.23), encoded by TAZ1. PMID 22345606.
- monolysocardiolipin (1-16:1, 2-18:1, 4-18:1) + phosphatidylcholine (1-18:1, 2-16:1) <-> cardiolipin (1-16:1, 2-18:1, 3-16:1, 4-18:1) + 1-acylglycerophosphocholine (18:1) in the mitochondrial membrane. MLCL (1-16:1, 2-18:1, 4-18:1):PC (1-18:1, 2-16:1) acyltransferase, mitochondrial membrane (EC 2.3.1.23), encoded by TAZ1. PMID 22345606.
- monolysocardiolipin (2-18:1, 3-16:0, 4-18:1) + phosphatidylcholine (1-18:1, 2-18:1) <-> 1-acylglycerophosphocholine (18:1) + cardiolipin (1-18:1, 2-18:1, 3-16:0, 4-18:1) in the mitochondrial membrane. MLCL (2-18:1, 3-16:0, 4-18:1):PC (1-18:1, 2-18:1) acyltransferase, mitochondrial membrane (EC 2.3.1.23), encoded by TAZ1. PMID 22345606.
- monolysocardiolipin (2-18:1, 3-16:1, 4-18:1) + phosphatidylcholine (1-18:1, 2-18:1) <-> 1-acylglycerophosphocholine (18:1) + cardiolipin (1-18:1, 2-18:1, 3-16:1, 4-18:1) in the mitochondrial membrane. MLCL (2-18:1, 3-16:1, 4-18:1):PC (1-18:1, 2-18:1) acyltransferase, mitochondrial membrane (EC 2.3.1.23), encoded by TAZ1. PMID 22345606.
- monolysocardiolipin (1-16:0, 2-16:1, 4-16:1) + phosphatidylcholine (1-18:1, 2-16:1) <-> cardiolipin (1-16:0, 2-16:1, 3-16:1, 4-16:1) + 1-acylglycerophosphocholine (18:1) in the mitochondrial membrane. MLCL (1-16:0, 2-16:1, 4-16:1):PC (1-18:1, 2-16:1) acyltransferase, mitochondrial membrane (EC 2.3.1.23), encoded by TAZ1. PMID 22345606.
- monolysocardiolipin (1-16:0, 2-16:1, 4-16:1) + phosphatidylcholine (1-16:0, 2-16:1) <-> cardiolipin (1-16:0, 2-16:1, 3-16:1, 4-16:1) + 1-acylglycerophosphocholine (16:0) in the mitochondrial membrane. MLCL (1-16:0, 2-16:1, 4-16:1):PC (1-16:0, 2-16:1) acyltransferase, mitochondrial membrane (EC 2.3.1.23), encoded by TAZ1. PMID 22345606.
- monolysocardiolipin (1-16:0, 2-16:1, 4-16:1) + phosphatidylcholine (1-16:1, 2-16:1) <-> cardiolipin (1-16:0, 2-16:1, 3-16:1, 4-16:1) + 1-acylglycerophosphocholine (16:1) in the mitochondrial membrane. MLCL (1-16:0, 2-16:1, 4-16:1):PC (1-16:1, 2-16:1) acyltransferase, mitochondrial membrane (EC 2.3.1.23), encoded by TAZ1. PMID 22345606.
- monolysocardiolipin (1-16:0, 2-16:1, 4-16:1) + phosphatidylcholine (1-18:0, 2-16:1) <-> cardiolipin (1-16:0, 2-16:1, 3-16:1, 4-16:1) + 1-acylglycerophosphocholine (18:0) in the mitochondrial membrane. MLCL (1-16:0, 2-16:1, 4-16:1):PC (1-18:0, 2-16:1) acyltransferase, mitochondrial membrane (EC 2.3.1.23), encoded by TAZ1. PMID 22345606.
- monolysocardiolipin (2-18:1, 3-16:1, 4-18:1) + phosphatidylcholine (1-18:0, 2-18:1) <-> 1-acylglycerophosphocholine (18:0) + cardiolipin (1-18:1, 2-18:1, 3-16:1, 4-18:1) in the mitochondrial membrane. MLCL (2-18:1, 3-16:1, 4-18:1):PC (1-18:0, 2-18:1) acyltransferase, mitochondrial membrane (EC 2.3.1.23), encoded by TAZ1. PMID 22345606.
- monolysocardiolipin (1-16:0, 2-16:1, 4-16:1) + phosphatidylcholine (1-18:0, 2-18:1) <-> cardiolipin (1-16:0, 2-16:1, 3-18:1, 4-16:1) + 1-acylglycerophosphocholine (18:0) in the mitochondrial membrane. MLCL (1-16:0, 2-16:1, 4-16:1):PC (1-18:0, 2-18:1) acyltransferase, mitochondrial membrane (EC 2.3.1.23), encoded by TAZ1. PMID 22345606.
- monolysocardiolipin (1-16:0, 2-16:1, 4-16:1) + phosphatidylcholine (1-16:0, 2-18:1) <-> cardiolipin (1-16:0, 2-16:1, 3-18:1, 4-16:1) + 1-acylglycerophosphocholine (16:0) in the mitochondrial membrane. MLCL (1-16:0, 2-16:1, 4-16:1):PC (1-16:0, 2-18:1) acyltransferase, mitochondrial membrane (EC 2.3.1.23), encoded by TAZ1. PMID 22345606.
- monolysocardiolipin (1-16:0, 2-16:1, 4-16:1) + phosphatidylcholine (1-16:1, 2-18:1) <-> cardiolipin (1-16:0, 2-16:1, 3-18:1, 4-16:1) + 1-acylglycerophosphocholine (16:1) in the mitochondrial membrane. MLCL (1-16:0, 2-16:1, 4-16:1):PC (1-16:1, 2-18:1) acyltransferase, mitochondrial membrane (EC 2.3.1.23), encoded by TAZ1. PMID 22345606.
- monolysocardiolipin (1-16:0, 2-16:1, 4-16:1) + phosphatidylcholine (1-18:1, 2-18:1) <-> cardiolipin (1-16:0, 2-16:1, 3-18:1, 4-16:1) + 1-acylglycerophosphocholine (18:1) in the mitochondrial membrane. MLCL (1-16:0, 2-16:1, 4-16:1):PC (1-18:1, 2-18:1) acyltransferase, mitochondrial membrane (EC 2.3.1.23), encoded by TAZ1. PMID 22345606.
- monolysocardiolipin (1-16:0, 2-16:1, 4-18:1) + phosphatidylcholine (1-18:1, 2-16:1) <-> cardiolipin (1-16:0, 2-16:1, 3-16:1, 4-18:1) + 1-acylglycerophosphocholine (18:1) in the mitochondrial membrane. MLCL (1-16:0, 2-16:1, 4-18:1):PC (1-18:1, 2-16:1) acyltransferase, mitochondrial membrane (EC 2.3.1.23), encoded by TAZ1. PMID 22345606.
- monolysocardiolipin (1-16:0, 2-16:1, 4-18:1) + phosphatidylcholine (1-16:0, 2-16:1) <-> cardiolipin (1-16:0, 2-16:1, 3-16:1, 4-18:1) + 1-acylglycerophosphocholine (16:0) in the mitochondrial membrane. MLCL (1-16:0, 2-16:1, 4-18:1):PC (1-16:0, 2-16:1) acyltransferase, mitochondrial membrane (EC 2.3.1.23), encoded by TAZ1. PMID 22345606.
- monolysocardiolipin (1-16:0, 2-16:1, 4-18:1) + phosphatidylcholine (1-16:1, 2-16:1) <-> cardiolipin (1-16:0, 2-16:1, 3-16:1, 4-18:1) + 1-acylglycerophosphocholine (16:1) in the mitochondrial membrane. MLCL (1-16:0, 2-16:1, 4-18:1):PC (1-16:1, 2-16:1) acyltransferase, mitochondrial membrane (EC 2.3.1.23), encoded by TAZ1. PMID 22345606.
- monolysocardiolipin (1-16:0, 2-16:1, 4-18:1) + phosphatidylcholine (1-18:0, 2-16:1) <-> cardiolipin (1-16:0, 2-16:1, 3-16:1, 4-18:1) + 1-acylglycerophosphocholine (18:0) in the mitochondrial membrane. MLCL (1-16:0, 2-16:1, 4-18:1):PC (1-18:0, 2-16:1) acyltransferase, mitochondrial membrane (EC 2.3.1.23), encoded by TAZ1. PMID 22345606.
- monolysocardiolipin (1-16:0, 2-16:1, 4-18:1) + phosphatidylcholine (1-18:0, 2-18:1) <-> 1-acylglycerophosphocholine (18:0) + cardiolipin (1-16:0, 2-16:1, 3-18:1, 4-18:1) in the mitochondrial membrane. MLCL (1-16:0, 2-16:1, 4-18:1):PC (1-18:0, 2-18:1) acyltransferase, mitochondrial membrane (EC 2.3.1.23), encoded by TAZ1. PMID 22345606.
- monolysocardiolipin (1-16:1, 2-16:1, 4-18:1) + phosphatidylcholine (1-18:0, 2-18:1) <-> 1-acylglycerophosphocholine (18:0) + cardiolipin (1-16:1, 2-16:1, 3-18:1, 4-18:1) in the mitochondrial membrane. MLCL (1-16:1, 2-16:1, 4-18:1):PC (1-18:0, 2-18:1) acyltransferase, mitochondrial membrane (EC 2.3.1.23), encoded by TAZ1. PMID 22345606.
- monolysocardiolipin (1-18:0, 2-16:1, 4-16:1) + phosphatidylcholine (1-18:0, 2-16:1) <-> cardiolipin (1-18:0, 2-16:1, 3-16:1, 4-16:1) + 1-acylglycerophosphocholine (18:0) in the mitochondrial membrane. MLCL (1-18:0, 2-16:1, 4-16:1):PC (1-18:0, 2-16:1) acyltransferase, mitochondrial membrane (EC 2.3.1.23), encoded by TAZ1. PMID 22345606.
- monolysocardiolipin (1-18:0, 2-16:1, 4-16:1) + phosphatidylcholine (1-16:0, 2-16:1) <-> cardiolipin (1-18:0, 2-16:1, 3-16:1, 4-16:1) + 1-acylglycerophosphocholine (16:0) in the mitochondrial membrane. MLCL (1-18:0, 2-16:1, 4-16:1):PC (1-16:0, 2-16:1) acyltransferase, mitochondrial membrane (EC 2.3.1.23), encoded by TAZ1. PMID 22345606.
- monolysocardiolipin (1-18:0, 2-16:1, 4-16:1) + phosphatidylcholine (1-16:1, 2-16:1) <-> cardiolipin (1-18:0, 2-16:1, 3-16:1, 4-16:1) + 1-acylglycerophosphocholine (16:1) in the mitochondrial membrane. MLCL (1-18:0, 2-16:1, 4-16:1):PC (1-16:1, 2-16:1) acyltransferase, mitochondrial membrane (EC 2.3.1.23), encoded by TAZ1. PMID 22345606.
- monolysocardiolipin (1-18:0, 2-16:1, 4-16:1) + phosphatidylcholine (1-18:1, 2-16:1) <-> cardiolipin (1-18:0, 2-16:1, 3-16:1, 4-16:1) + 1-acylglycerophosphocholine (18:1) in the mitochondrial membrane. MLCL (1-18:0, 2-16:1, 4-16:1):PC (1-18:1, 2-16:1) acyltransferase, mitochondrial membrane (EC 2.3.1.23), encoded by TAZ1. PMID 22345606.
- monolysocardiolipin (1-16:0, 2-16:1, 4-18:1) + phosphatidylcholine (1-18:1, 2-18:1) <-> 1-acylglycerophosphocholine (18:1) + cardiolipin (1-16:0, 2-16:1, 3-18:1, 4-18:1) in the mitochondrial membrane. MLCL (1-16:0, 2-16:1, 4-18:1):PC (1-18:1, 2-18:1) acyltransferase, mitochondrial membrane (EC 2.3.1.23), encoded by TAZ1. PMID 22345606.
- monolysocardiolipin (1-16:1, 2-16:1, 4-18:1) + phosphatidylcholine (1-18:1, 2-18:1) <-> 1-acylglycerophosphocholine (18:1) + cardiolipin (1-16:1, 2-16:1, 3-18:1, 4-18:1) in the mitochondrial membrane. MLCL (1-16:1, 2-16:1, 4-18:1):PC (1-18:1, 2-18:1) acyltransferase, mitochondrial membrane (EC 2.3.1.23), encoded by TAZ1. PMID 22345606.
- monolysocardiolipin (1-18:0, 2-16:1, 4-16:1) + phosphatidylcholine (1-18:1, 2-18:1) <-> cardiolipin (1-18:0, 2-16:1, 3-18:1, 4-16:1) + 1-acylglycerophosphocholine (18:1) in the mitochondrial membrane. MLCL (1-18:0, 2-16:1, 4-16:1):PC (1-18:1, 2-18:1) acyltransferase, mitochondrial membrane (EC 2.3.1.23), encoded by TAZ1. PMID 22345606.
- monolysocardiolipin (1-18:0, 2-16:1, 4-16:1) + phosphatidylcholine (1-16:0, 2-18:1) <-> cardiolipin (1-18:0, 2-16:1, 3-18:1, 4-16:1) + 1-acylglycerophosphocholine (16:0) in the mitochondrial membrane. MLCL (1-18:0, 2-16:1, 4-16:1):PC (1-16:0, 2-18:1) acyltransferase, mitochondrial membrane (EC 2.3.1.23), encoded by TAZ1. PMID 22345606.
- monolysocardiolipin (1-18:0, 2-16:1, 4-16:1) + phosphatidylcholine (1-16:1, 2-18:1) <-> cardiolipin (1-18:0, 2-16:1, 3-18:1, 4-16:1) + 1-acylglycerophosphocholine (16:1) in the mitochondrial membrane. MLCL (1-18:0, 2-16:1, 4-16:1):PC (1-16:1, 2-18:1) acyltransferase, mitochondrial membrane (EC 2.3.1.23), encoded by TAZ1. PMID 22345606.
- monolysocardiolipin (1-18:0, 2-16:1, 4-16:1) + phosphatidylcholine (1-18:0, 2-18:1) <-> cardiolipin (1-18:0, 2-16:1, 3-18:1, 4-16:1) + 1-acylglycerophosphocholine (18:0) in the mitochondrial membrane. MLCL (1-18:0, 2-16:1, 4-16:1):PC (1-18:0, 2-18:1) acyltransferase, mitochondrial membrane (EC 2.3.1.23), encoded by TAZ1. PMID 22345606.
- monolysocardiolipin (1-18:0, 2-16:1, 4-18:1) + phosphatidylcholine (1-18:0, 2-16:1) <-> cardiolipin (1-18:0, 2-16:1, 3-16:1, 4-18:1) + 1-acylglycerophosphocholine (18:0) in the mitochondrial membrane. MLCL (1-18:0, 2-16:1, 4-18:1):PC (1-18:0, 2-16:1) acyltransferase, mitochondrial membrane (EC 2.3.1.23), encoded by TAZ1. PMID 22345606.
- monolysocardiolipin (1-18:0, 2-16:1, 4-18:1) + phosphatidylcholine (1-16:0, 2-16:1) <-> cardiolipin (1-18:0, 2-16:1, 3-16:1, 4-18:1) + 1-acylglycerophosphocholine (16:0) in the mitochondrial membrane. MLCL (1-18:0, 2-16:1, 4-18:1):PC (1-16:0, 2-16:1) acyltransferase, mitochondrial membrane (EC 2.3.1.23), encoded by TAZ1. PMID 22345606.
- monolysocardiolipin (1-18:0, 2-16:1, 4-18:1) + phosphatidylcholine (1-16:1, 2-16:1) <-> cardiolipin (1-18:0, 2-16:1, 3-16:1, 4-18:1) + 1-acylglycerophosphocholine (16:1) in the mitochondrial membrane. MLCL (1-18:0, 2-16:1, 4-18:1):PC (1-16:1, 2-16:1) acyltransferase, mitochondrial membrane (EC 2.3.1.23), encoded by TAZ1. PMID 22345606.
- monolysocardiolipin (1-18:0, 2-16:1, 4-18:1) + phosphatidylcholine (1-18:1, 2-16:1) <-> cardiolipin (1-18:0, 2-16:1, 3-16:1, 4-18:1) + 1-acylglycerophosphocholine (18:1) in the mitochondrial membrane. MLCL (1-18:0, 2-16:1, 4-18:1):PC (1-18:1, 2-16:1) acyltransferase, mitochondrial membrane (EC 2.3.1.23), encoded by TAZ1. PMID 22345606.
- monolysocardiolipin (1-18:0, 2-16:1, 4-18:1) + phosphatidylcholine (1-18:1, 2-18:1) <-> 1-acylglycerophosphocholine (18:1) + cardiolipin (1-18:0, 2-16:1, 3-18:1, 4-18:1) in the mitochondrial membrane. MLCL (1-18:0, 2-16:1, 4-18:1):PC (1-18:1, 2-18:1) acyltransferase, mitochondrial membrane (EC 2.3.1.23), encoded by TAZ1. PMID 22345606.
- monolysocardiolipin (1-18:1, 2-16:1, 4-18:1) + phosphatidylcholine (1-18:1, 2-18:1) <-> 1-acylglycerophosphocholine (18:1) + cardiolipin (1-18:1, 2-16:1, 3-18:1, 4-18:1) in the mitochondrial membrane. MLCL (1-18:1, 2-16:1, 4-18:1):PC (1-18:1, 2-18:1) acyltransferase, mitochondrial membrane (EC 2.3.1.23), encoded by TAZ1. PMID 22345606.
- monolysocardiolipin (1-16:0, 2-18:1, 4-16:1) + phosphatidylcholine (1-18:1, 2-16:1) <-> cardiolipin (1-16:0, 2-18:1, 3-16:1, 4-16:1) + 1-acylglycerophosphocholine (18:1) in the mitochondrial membrane. MLCL (1-16:0, 2-18:1, 4-16:1):PC (1-18:1, 2-16:1) acyltransferase, mitochondrial membrane (EC 2.3.1.23), encoded by TAZ1. PMID 22345606.
- monolysocardiolipin (1-16:0, 2-18:1, 4-16:1) + phosphatidylcholine (1-16:0, 2-16:1) <-> cardiolipin (1-16:0, 2-18:1, 3-16:1, 4-16:1) + 1-acylglycerophosphocholine (16:0) in the mitochondrial membrane. MLCL (1-16:0, 2-18:1, 4-16:1):PC (1-16:0, 2-16:1) acyltransferase, mitochondrial membrane (EC 2.3.1.23), encoded by TAZ1. PMID 22345606.
- monolysocardiolipin (1-16:0, 2-18:1, 4-16:1) + phosphatidylcholine (1-16:1, 2-16:1) <-> cardiolipin (1-16:0, 2-18:1, 3-16:1, 4-16:1) + 1-acylglycerophosphocholine (16:1) in the mitochondrial membrane. MLCL (1-16:0, 2-18:1, 4-16:1):PC (1-16:1, 2-16:1) acyltransferase, mitochondrial membrane (EC 2.3.1.23), encoded by TAZ1. PMID 22345606.
- monolysocardiolipin (1-16:0, 2-18:1, 4-16:1) + phosphatidylcholine (1-18:0, 2-16:1) <-> cardiolipin (1-16:0, 2-18:1, 3-16:1, 4-16:1) + 1-acylglycerophosphocholine (18:0) in the mitochondrial membrane. MLCL (1-16:0, 2-18:1, 4-16:1):PC (1-18:0, 2-16:1) acyltransferase, mitochondrial membrane (EC 2.3.1.23), encoded by TAZ1. PMID 22345606.
- monolysocardiolipin (1-18:0, 2-16:1, 4-18:1) + phosphatidylcholine (1-18:0, 2-18:1) <-> 1-acylglycerophosphocholine (18:0) + cardiolipin (1-18:0, 2-16:1, 3-18:1, 4-18:1) in the mitochondrial membrane. MLCL (1-18:0, 2-16:1, 4-18:1):PC (1-18:0, 2-18:1) acyltransferase, mitochondrial membrane (EC 2.3.1.23), encoded by TAZ1. PMID 22345606.
- monolysocardiolipin (1-18:1, 2-16:1, 4-18:1) + phosphatidylcholine (1-18:0, 2-18:1) <-> 1-acylglycerophosphocholine (18:0) + cardiolipin (1-18:1, 2-16:1, 3-18:1, 4-18:1) in the mitochondrial membrane. MLCL (1-18:1, 2-16:1, 4-18:1):PC (1-18:0, 2-18:1) acyltransferase, mitochondrial membrane (EC 2.3.1.23), encoded by TAZ1. PMID 22345606.
- monolysocardiolipin (1-16:0, 2-18:1, 4-16:1) + phosphatidylcholine (1-18:0, 2-18:1) <-> cardiolipin (1-16:0, 2-18:1, 3-18:1, 4-16:1) + 1-acylglycerophosphocholine (18:0) in the mitochondrial membrane. MLCL (1-16:0, 2-18:1, 4-16:1):PC (1-18:0, 2-18:1) acyltransferase, mitochondrial membrane (EC 2.3.1.23), encoded by TAZ1. PMID 22345606.
- monolysocardiolipin (1-16:0, 2-18:1, 4-16:1) + phosphatidylcholine (1-16:0, 2-18:1) <-> cardiolipin (1-16:0, 2-18:1, 3-18:1, 4-16:1) + 1-acylglycerophosphocholine (16:0) in the mitochondrial membrane. MLCL (1-16:0, 2-18:1, 4-16:1):PC (1-16:0, 2-18:1) acyltransferase, mitochondrial membrane (EC 2.3.1.23), encoded by TAZ1. PMID 22345606.
- monolysocardiolipin (1-16:0, 2-18:1, 4-16:1) + phosphatidylcholine (1-16:1, 2-18:1) <-> cardiolipin (1-16:0, 2-18:1, 3-18:1, 4-16:1) + 1-acylglycerophosphocholine (16:1) in the mitochondrial membrane. MLCL (1-16:0, 2-18:1, 4-16:1):PC (1-16:1, 2-18:1) acyltransferase, mitochondrial membrane (EC 2.3.1.23), encoded by TAZ1. PMID 22345606.
- monolysocardiolipin (1-16:0, 2-18:1, 4-16:1) + phosphatidylcholine (1-18:1, 2-18:1) <-> cardiolipin (1-16:0, 2-18:1, 3-18:1, 4-16:1) + 1-acylglycerophosphocholine (18:1) in the mitochondrial membrane. MLCL (1-16:0, 2-18:1, 4-16:1):PC (1-18:1, 2-18:1) acyltransferase, mitochondrial membrane (EC 2.3.1.23), encoded by TAZ1. PMID 22345606.
- monolysocardiolipin (1-16:0, 2-18:1, 4-18:1) + phosphatidylcholine (1-18:1, 2-16:1) <-> cardiolipin (1-16:0, 2-18:1, 3-16:1, 4-18:1) + 1-acylglycerophosphocholine (18:1) in the mitochondrial membrane. MLCL (1-16:0, 2-18:1, 4-18:1):PC (1-18:1, 2-16:1) acyltransferase, mitochondrial membrane (EC 2.3.1.23), encoded by TAZ1. PMID 22345606.
- monolysocardiolipin (1-16:0, 2-18:1, 4-18:1) + phosphatidylcholine (1-16:0, 2-16:1) <-> cardiolipin (1-16:0, 2-18:1, 3-16:1, 4-18:1) + 1-acylglycerophosphocholine (16:0) in the mitochondrial membrane. MLCL (1-16:0, 2-18:1, 4-18:1):PC (1-16:0, 2-16:1) acyltransferase, mitochondrial membrane (EC 2.3.1.23), encoded by TAZ1. PMID 22345606.
- monolysocardiolipin (1-16:0, 2-18:1, 4-18:1) + phosphatidylcholine (1-16:1, 2-16:1) <-> cardiolipin (1-16:0, 2-18:1, 3-16:1, 4-18:1) + 1-acylglycerophosphocholine (16:1) in the mitochondrial membrane. MLCL (1-16:0, 2-18:1, 4-18:1):PC (1-16:1, 2-16:1) acyltransferase, mitochondrial membrane (EC 2.3.1.23), encoded by TAZ1. PMID 22345606.
- monolysocardiolipin (1-16:0, 2-18:1, 4-18:1) + phosphatidylcholine (1-18:0, 2-16:1) <-> cardiolipin (1-16:0, 2-18:1, 3-16:1, 4-18:1) + 1-acylglycerophosphocholine (18:0) in the mitochondrial membrane. MLCL (1-16:0, 2-18:1, 4-18:1):PC (1-18:0, 2-16:1) acyltransferase, mitochondrial membrane (EC 2.3.1.23), encoded by TAZ1. PMID 22345606.
- monolysocardiolipin (1-16:0, 2-18:1, 4-18:1) + phosphatidylcholine (1-18:0, 2-18:1) <-> 1-acylglycerophosphocholine (18:0) + cardiolipin (1-16:0, 2-18:1, 3-18:1, 4-18:1) in the mitochondrial membrane. MLCL (1-16:0, 2-18:1, 4-18:1):PC (1-18:0, 2-18:1) acyltransferase, mitochondrial membrane (EC 2.3.1.23), encoded by TAZ1. PMID 22345606.
- monolysocardiolipin (1-16:1, 2-18:1, 4-18:1) + phosphatidylcholine (1-18:0, 2-18:1) <-> 1-acylglycerophosphocholine (18:0) + cardiolipin (1-16:1, 2-18:1, 3-18:1, 4-18:1) in the mitochondrial membrane. MLCL (1-16:1, 2-18:1, 4-18:1):PC (1-18:0, 2-18:1) acyltransferase, mitochondrial membrane (EC 2.3.1.23), encoded by TAZ1. PMID 22345606.
- 1-acylglycerophosphocholine (18:0) + palmitoleoyl-CoA(4-) -> phosphatidylcholine (1-18:0, 2-16:1) + CoA in the mitochondrial membrane. lysoPC acyltransferase (1-18:0, 2-16:1), mitochondrial membrane, no gene assigned.
- 1-acylglycerophosphocholine (18:0) + oleoyl-CoA -> phosphatidylcholine (1-18:0, 2-18:1) + CoA in the mitochondrial membrane. lysoPC acyltransferase (1-18:0, 2-18:1), mitochondrial membrane, no gene assigned.
- monolysocardiolipin (1-16:1, 2-18:1, 4-18:1) + phosphatidylcholine (1-16:0, 2-18:1) <-> 1-acylglycerophosphocholine (16:0) + cardiolipin (1-16:1, 2-18:1, 3-18:1, 4-18:1) in the mitochondrial membrane. MLCL (1-16:1, 2-18:1, 4-18:1):PC (1-16:0, 2-18:1) acyltransferase, mitochondrial membrane (EC 2.3.1.23), encoded by TAZ1. PMID 22345606.
- monolysocardiolipin (2-18:1, 3-16:0, 4-16:1) + phosphatidylcholine (1-16:0, 2-18:1) <-> 1-acylglycerophosphocholine (16:0) + cardiolipin (1-18:1, 2-18:1, 3-16:0, 4-16:1) in the mitochondrial membrane. MLCL (2-18:1, 3-16:0, 4-16:1):PC (1-16:0, 2-18:1) acyltransferase, mitochondrial membrane (EC 2.3.1.23), encoded by TAZ1. PMID 22345606.
- monolysocardiolipin (2-18:1, 3-16:1, 4-16:1) + phosphatidylcholine (1-16:0, 2-18:1) <-> 1-acylglycerophosphocholine (16:0) + cardiolipin (1-18:1, 2-18:1, 3-16:1, 4-16:1) in the mitochondrial membrane. MLCL (2-18:1, 3-16:1, 4-16:1):PC (1-16:0, 2-18:1) acyltransferase, mitochondrial membrane (EC 2.3.1.23), encoded by TAZ1. PMID 22345606.
- monolysocardiolipin (2-18:1, 3-18:0, 4-16:1) + phosphatidylcholine (1-16:0, 2-18:1) <-> 1-acylglycerophosphocholine (16:0) + cardiolipin (1-18:1, 2-18:1, 3-18:0, 4-16:1) in the mitochondrial membrane. MLCL (2-18:1, 3-18:0, 4-16:1):PC (1-16:0, 2-18:1) acyltransferase, mitochondrial membrane (EC 2.3.1.23), encoded by TAZ1. PMID 22345606.
- monolysocardiolipin (2-18:1, 3-18:1, 4-16:1) + phosphatidylcholine (1-16:0, 2-18:1) <-> 1-acylglycerophosphocholine (16:0) + cardiolipin (1-18:1, 2-18:1, 3-18:1, 4-16:1) in the mitochondrial membrane. MLCL (2-18:1, 3-18:1, 4-16:1):PC (1-16:0, 2-18:1) acyltransferase, mitochondrial membrane (EC 2.3.1.23), encoded by TAZ1. PMID 22345606.
- monolysocardiolipin (2-18:1, 3-16:0, 4-18:1) + phosphatidylcholine (1-16:0, 2-18:1) <-> 1-acylglycerophosphocholine (16:0) + cardiolipin (1-18:1, 2-18:1, 3-16:0, 4-18:1) in the mitochondrial membrane. MLCL (2-18:1, 3-16:0, 4-18:1):PC (1-16:0, 2-18:1) acyltransferase, mitochondrial membrane (EC 2.3.1.23), encoded by TAZ1. PMID 22345606.
- monolysocardiolipin (2-18:1, 3-16:1, 4-18:1) + phosphatidylcholine (1-16:0, 2-18:1) <-> 1-acylglycerophosphocholine (16:0) + cardiolipin (1-18:1, 2-18:1, 3-16:1, 4-18:1) in the mitochondrial membrane. MLCL (2-18:1, 3-16:1, 4-18:1):PC (1-16:0, 2-18:1) acyltransferase, mitochondrial membrane (EC 2.3.1.23), encoded by TAZ1. PMID 22345606.
- monolysocardiolipin (1-16:0, 2-16:1, 4-18:1) + phosphatidylcholine (1-16:0, 2-18:1) <-> 1-acylglycerophosphocholine (16:0) + cardiolipin (1-16:0, 2-16:1, 3-18:1, 4-18:1) in the mitochondrial membrane. MLCL (1-16:0, 2-16:1, 4-18:1):PC (1-16:0, 2-18:1) acyltransferase, mitochondrial membrane (EC 2.3.1.23), encoded by TAZ1. PMID 22345606.
- monolysocardiolipin (1-16:1, 2-16:1, 4-18:1) + phosphatidylcholine (1-16:0, 2-18:1) <-> 1-acylglycerophosphocholine (16:0) + cardiolipin (1-16:1, 2-16:1, 3-18:1, 4-18:1) in the mitochondrial membrane. MLCL (1-16:1, 2-16:1, 4-18:1):PC (1-16:0, 2-18:1) acyltransferase, mitochondrial membrane (EC 2.3.1.23), encoded by TAZ1. PMID 22345606.
- monolysocardiolipin (1-18:0, 2-16:1, 4-18:1) + phosphatidylcholine (1-16:0, 2-18:1) <-> 1-acylglycerophosphocholine (16:0) + cardiolipin (1-18:0, 2-16:1, 3-18:1, 4-18:1) in the mitochondrial membrane. MLCL (1-18:0, 2-16:1, 4-18:1):PC (1-16:0, 2-18:1) acyltransferase, mitochondrial membrane (EC 2.3.1.23), encoded by TAZ1. PMID 22345606.
- monolysocardiolipin (1-18:1, 2-16:1, 4-18:1) + phosphatidylcholine (1-16:0, 2-18:1) <-> 1-acylglycerophosphocholine (16:0) + cardiolipin (1-18:1, 2-16:1, 3-18:1, 4-18:1) in the mitochondrial membrane. MLCL (1-18:1, 2-16:1, 4-18:1):PC (1-16:0, 2-18:1) acyltransferase, mitochondrial membrane (EC 2.3.1.23), encoded by TAZ1. PMID 22345606.
- monolysocardiolipin (1-16:0, 2-18:1, 4-18:1) + phosphatidylcholine (1-16:0, 2-18:1) <-> 1-acylglycerophosphocholine (16:0) + cardiolipin (1-16:0, 2-18:1, 3-18:1, 4-18:1) in the mitochondrial membrane. MLCL (1-16:0, 2-18:1, 4-18:1):PC (1-16:0, 2-18:1) acyltransferase, mitochondrial membrane (EC 2.3.1.23), encoded by TAZ1. PMID 22345606.
- 1-acylglycerophosphocholine (16:0) + palmitoleoyl-CoA(4-) -> phosphatidylcholine (1-16:0, 2-16:1) + CoA in the mitochondrial membrane. lysoPC acyltransferase (1-16:0, 2-16:1), mitochondrial membrane, no gene assigned.
- 1-acylglycerophosphocholine (16:0) + oleoyl-CoA -> phosphatidylcholine (1-16:0, 2-18:1) + CoA in the mitochondrial membrane. lysoPC acyltransferase (1-16:0, 2-18:1), mitochondrial membrane, no gene assigned.
- monolysocardiolipin (1-16:0, 2-18:1, 4-18:1) + phosphatidylcholine (1-16:1, 2-18:1) <-> 1-acylglycerophosphocholine (16:1) + cardiolipin (1-16:0, 2-18:1, 3-18:1, 4-18:1) in the mitochondrial membrane. MLCL (1-16:0, 2-18:1, 4-18:1):PC (1-16:1, 2-18:1) acyltransferase, mitochondrial membrane (EC 2.3.1.23), encoded by TAZ1. PMID 22345606.
- monolysocardiolipin (2-18:1, 3-16:0, 4-16:1) + phosphatidylcholine (1-16:1, 2-18:1) <-> 1-acylglycerophosphocholine (16:1) + cardiolipin (1-18:1, 2-18:1, 3-16:0, 4-16:1) in the mitochondrial membrane. MLCL (2-18:1, 3-16:0, 4-16:1):PC (1-16:1, 2-18:1) acyltransferase, mitochondrial membrane (EC 2.3.1.23), encoded by TAZ1. PMID 22345606.
- monolysocardiolipin (2-18:1, 3-16:1, 4-16:1) + phosphatidylcholine (1-16:1, 2-18:1) <-> 1-acylglycerophosphocholine (16:1) + cardiolipin (1-18:1, 2-18:1, 3-16:1, 4-16:1) in the mitochondrial membrane. MLCL (2-18:1, 3-16:1, 4-16:1):PC (1-16:1, 2-18:1) acyltransferase, mitochondrial membrane (EC 2.3.1.23), encoded by TAZ1. PMID 22345606.
- monolysocardiolipin (2-18:1, 3-18:0, 4-16:1) + phosphatidylcholine (1-16:1, 2-18:1) <-> 1-acylglycerophosphocholine (16:1) + cardiolipin (1-18:1, 2-18:1, 3-18:0, 4-16:1) in the mitochondrial membrane. MLCL (2-18:1, 3-18:0, 4-16:1):PC (1-16:1, 2-18:1) acyltransferase, mitochondrial membrane (EC 2.3.1.23), encoded by TAZ1. PMID 22345606.
- monolysocardiolipin (2-18:1, 3-18:1, 4-16:1) + phosphatidylcholine (1-16:1, 2-18:1) <-> 1-acylglycerophosphocholine (16:1) + cardiolipin (1-18:1, 2-18:1, 3-18:1, 4-16:1) in the mitochondrial membrane. MLCL (2-18:1, 3-18:1, 4-16:1):PC (1-16:1, 2-18:1) acyltransferase, mitochondrial membrane (EC 2.3.1.23), encoded by TAZ1. PMID 22345606.
- monolysocardiolipin (2-18:1, 3-16:0, 4-18:1) + phosphatidylcholine (1-16:1, 2-18:1) <-> 1-acylglycerophosphocholine (16:1) + cardiolipin (1-18:1, 2-18:1, 3-16:0, 4-18:1) in the mitochondrial membrane. MLCL (2-18:1, 3-16:0, 4-18:1):PC (1-16:1, 2-18:1) acyltransferase, mitochondrial membrane (EC 2.3.1.23), encoded by TAZ1. PMID 22345606.
- monolysocardiolipin (2-18:1, 3-16:1, 4-18:1) + phosphatidylcholine (1-16:1, 2-18:1) <-> 1-acylglycerophosphocholine (16:1) + cardiolipin (1-18:1, 2-18:1, 3-16:1, 4-18:1) in the mitochondrial membrane. MLCL (2-18:1, 3-16:1, 4-18:1):PC (1-16:1, 2-18:1) acyltransferase, mitochondrial membrane (EC 2.3.1.23), encoded by TAZ1. PMID 22345606.
- monolysocardiolipin (1-16:0, 2-16:1, 4-18:1) + phosphatidylcholine (1-16:1, 2-18:1) <-> 1-acylglycerophosphocholine (16:1) + cardiolipin (1-16:0, 2-16:1, 3-18:1, 4-18:1) in the mitochondrial membrane. MLCL (1-16:0, 2-16:1, 4-18:1):PC (1-16:1, 2-18:1) acyltransferase, mitochondrial membrane (EC 2.3.1.23), encoded by TAZ1. PMID 22345606.
- monolysocardiolipin (1-16:1, 2-16:1, 4-18:1) + phosphatidylcholine (1-16:1, 2-18:1) <-> 1-acylglycerophosphocholine (16:1) + cardiolipin (1-16:1, 2-16:1, 3-18:1, 4-18:1) in the mitochondrial membrane. MLCL (1-16:1, 2-16:1, 4-18:1):PC (1-16:1, 2-18:1) acyltransferase, mitochondrial membrane (EC 2.3.1.23), encoded by TAZ1. PMID 22345606.
- monolysocardiolipin (1-18:0, 2-16:1, 4-18:1) + phosphatidylcholine (1-16:1, 2-18:1) <-> 1-acylglycerophosphocholine (16:1) + cardiolipin (1-18:0, 2-16:1, 3-18:1, 4-18:1) in the mitochondrial membrane. MLCL (1-18:0, 2-16:1, 4-18:1):PC (1-16:1, 2-18:1) acyltransferase, mitochondrial membrane (EC 2.3.1.23), encoded by TAZ1. PMID 22345606.
- monolysocardiolipin (1-18:1, 2-16:1, 4-18:1) + phosphatidylcholine (1-16:1, 2-18:1) <-> 1-acylglycerophosphocholine (16:1) + cardiolipin (1-18:1, 2-16:1, 3-18:1, 4-18:1) in the mitochondrial membrane. MLCL (1-18:1, 2-16:1, 4-18:1):PC (1-16:1, 2-18:1) acyltransferase, mitochondrial membrane (EC 2.3.1.23), encoded by TAZ1. PMID 22345606.
- monolysocardiolipin (1-16:1, 2-18:1, 4-18:1) + phosphatidylcholine (1-16:1, 2-18:1) <-> 1-acylglycerophosphocholine (16:1) + cardiolipin (1-16:1, 2-18:1, 3-18:1, 4-18:1) in the mitochondrial membrane. MLCL (1-16:1, 2-18:1, 4-18:1):PC (1-16:1, 2-18:1) acyltransferase, mitochondrial membrane (EC 2.3.1.23), encoded by TAZ1. PMID 22345606.
- 1-acylglycerophosphocholine (16:1) + palmitoleoyl-CoA(4-) -> phosphatidylcholine (1-16:1, 2-16:1) + CoA in the mitochondrial membrane. lysoPC acyltransferase (1-16:1, 2-16:1), mitochondrial membrane, no gene assigned.
- 1-acylglycerophosphocholine (16:1) + oleoyl-CoA -> phosphatidylcholine (1-16:1, 2-18:1) + CoA in the mitochondrial membrane. lysoPC acyltransferase (1-16:1, 2-18:1), mitochondrial membrane, no gene assigned.
- monolysocardiolipin (1-16:1, 2-18:1, 4-18:1) + phosphatidylcholine (1-18:1, 2-18:1) <-> 1-acylglycerophosphocholine (18:1) + cardiolipin (1-16:1, 2-18:1, 3-18:1, 4-18:1) in the mitochondrial membrane. MLCL (1-16:1, 2-18:1, 4-18:1):PC (1-18:1, 2-18:1) acyltransferase, mitochondrial membrane (EC 2.3.1.23), encoded by TAZ1. PMID 22345606.
- monolysocardiolipin (1-16:0, 2-18:1, 4-18:1) + phosphatidylcholine (1-18:1, 2-18:1) <-> 1-acylglycerophosphocholine (18:1) + cardiolipin (1-16:0, 2-18:1, 3-18:1, 4-18:1) in the mitochondrial membrane. MLCL (1-16:0, 2-18:1, 4-18:1):PC (1-18:1, 2-18:1) acyltransferase, mitochondrial membrane (EC 2.3.1.23), encoded by TAZ1. PMID 22345606.
- 1-acylglycerophosphocholine (18:1) + palmitoleoyl-CoA(4-) -> phosphatidylcholine (1-18:1, 2-16:1) + CoA in the mitochondrial membrane. lysoPC acyltransferase (1-18:1, 2-16:1), mitochondrial membrane, no gene assigned.
- 1-acylglycerophosphocholine (18:1) + oleoyl-CoA -> phosphatidylcholine (1-18:1, 2-18:1) + CoA in the mitochondrial membrane. lysoPC acyltransferase (1-18:1, 2-18:1), mitochondrial membrane, no gene assigned.

Subsystem: Glycerophospholipid metabolism